Path2Models BMID000000142383: Novobiocin biosynthesis
Organism: Halanaerobium praevalens (strain ATCC 33744 / DSM 2228 / GSL)
1 reaction and 2 genes.
The model assigns no subsystems; reactions are grouped by the KEGG pathway of their KEGG reaction, so a group may be only a fragment of its pathway. Arrows are two-way because the pipeline did not curate directions.

- 2-oxoglutarate + L-tyrosine zwitterion ⇌ 3-(4-hydroxyphenyl)pyruvate + L-glutamate in the intracellular. L-tyrosine:2-oxoglutarate aminotransferase (EC 2.6.1.1, 2.6.1.5, 2.6.1.57, 2.6.1.9), encoded by Hprae_0889 or Hprae_1997.

Genes: Hprae_0889, Hprae_1997